One subsystem of GCA_000828055.2 (dienerlab/2026_strain_course), a genome-scale metabolic model of an organism or community that the file does not name: 5 reactions and 3 genes.

1. Dodecanoyl-[acyl-carrier-protein] hydrolase, EC 3.1.2.14
   H2O + Dodecanoyl-ACP -> H+ + ACP + ddca  (cytosol)
   Genes: CP010523_2_275 or CP010523_2_3910 or CP010523_2_3918
   KEGG R04014; MetaNetX MNXR108591

2. fatty-acyl-ACP hydrolase, EC 3.1.2.14
   H2O + Decanoyl-ACP -> H+ + ACP + Decanoate  (cytosol)
   Genes: CP010523_2_3910
   KEGG R08158; MetaNetX MNXR111735

3. fatty-acyl-ACP hydrolase, EC 3.1.2.14
   H2O + Myristoyl-ACP -> H+ + ACP + Myristic acid  (cytosol)
   Genes: CP010523_2_3910
   KEGG R08159; MetaNetX MNXR111736

4. fatty-acyl-ACP hydrolase, EC 3.1.2.14
   H2O + Octanoyl-ACP -> H+ + ACP + octanoate  (cytosol)
   Genes: CP010523_2_3910
   KEGG R08157; MetaNetX MNXR111734

5. fatty-acyl-ACP hydrolase, EC 3.1.2.14
   H2O + Octadecanoyl-ACP -> H+ + ACP + ocdca  (cytosol)
   Genes: CP010523_2_3910

Genes: CP010523_2_275, CP010523_2_3910, CP010523_2_3918

Subsystem: palmitoleate biosynthesis II (plants and bacteria)